Nucleotide interconversion in Lachnoclostridium nov ERR2230109
Subsystem of AGORA2 Lachnoclostridium nov ERR2230109, a genome-scale metabolic model of Lachnoclostridium nov ERR2230109, version 2.01. It holds 39 reactions and 21 genes.
Reactions are grouped by the subsystem they have in other AGORA2 strains.

1. Adenylate Kinase (ADK1), EC 2.7.4.3
   AMP + ATP <=> 2 ADP  (cytoplasm)
   Genes: ERR2230109.contigs.RAST.CDS.1177

2. ADPribose Diphosphatase (ADPRDP), EC 3.6.1.13
   ADPribose + Water => AMP + 2 proton + alpha-D-Ribose 5-phosphate  (cytoplasm)
   Genes: ERR2230109.contigs.RAST.CDS.1984

3. Adenylosuccinate Synthase (ADSS), EC 6.3.4.4
   L-aspartate + GTP + IMP => N6-(1,2-Dicarboxyethyl)-AMP + GDP + 2 proton + hydrogenphosphate  (cytoplasm)
   Genes: ERR2230109.contigs.RAST.CDS.2737

4. 3, 5-Bisphosphate Nucleotidase (BPNT), EC 3.1.3.7, 3.1.3.97
   Water + adenosine 3,5-bismonophosphate(4-) => AMP + hydrogenphosphate  (cytoplasm)

5. ATPcytidine 5-Phosphotransferase (CYTDK1), EC 2.7.1.213, 2.7.1.48
   ATP + Cytidine => ADP + CMP + proton  (cytoplasm)
   Genes: ERR2230109.contigs.RAST.CDS.2707

6. cytidine kinase (GTP) (CYTDK2), EC 2.7.1.213, 2.7.1.48
   Cytidine + GTP => CMP + GDP + proton  (cytoplasm)
   Genes: ERR2230109.contigs.RAST.CDS.2707

7. ITPcytidine 5-phosphotransferase (CYTDK3), EC 2.7.4.14
   Cytidine + ITP(3-) => CMP + proton + IDP(3-)  (cytoplasm)
   Genes: ERR2230109.contigs.RAST.CDS.1774 or ERR2230109.contigs.RAST.CDS.1901 or ERR2230109.contigs.RAST.CDS.2080 or ERR2230109.contigs.RAST.CDS.2555

8. Cytidylate Kinase (CMP) (CYTK1), EC 2.7.4.14, 2.7.4.25
   ATP + CMP <=> ADP + CDP  (cytoplasm)
   Genes: ERR2230109.contigs.RAST.CDS.1774 or ERR2230109.contigs.RAST.CDS.1901 or ERR2230109.contigs.RAST.CDS.2080 or ERR2230109.contigs.RAST.CDS.2555

9. Cytidylate Kinase (dCMP) (CYTK2), EC 2.7.4.13, 2.7.4.14, 2.7.4.25
   ATP + dCMP <=> ADP + dCDP  (cytoplasm)
   Genes: ERR2230109.contigs.RAST.CDS.2555 or ERR2230109.contigs.RAST.CDS.2080 or ERR2230109.contigs.RAST.CDS.1901 or ERR2230109.contigs.RAST.CDS.1774

10. Deoxyguanylate Kinase (dGMP:ATP) (DGK1), EC 2.7.4.12, 2.7.4.13, 2.7.4.8
   ATP + dGMP <=> ADP + dGDP  (cytoplasm)
   Genes: ERR2230109.contigs.RAST.CDS.2625 or ERR2230109.contigs.RAST.CDS.1796

11. Deoxyuridine Phosphorylase (DURIPP), EC 2.4.2.1, 2.4.2.2, 2.4.2.3, 2.4.2.4
   Deoxyuridine + hydrogenphosphate <=> 2-Deoxy-D-ribose 1-phosphate + uracil  (cytoplasm)
   Genes: ERR2230109.contigs.RAST.CDS.1513

12. hypoxanthine dehydrogenase (HXAND), EC 1.17.1.4
   Water + Hypoxanthine + Nicotinamide adenine dinucleotide => proton + Nicotinamide adenine dinucleotide - reduced + Xanthine  (cytoplasm)
   Genes: ERR2230109.contigs.RAST.CDS.2039

13. Purine-Nucleoside Phosphorylase (Xanthosine) (PUNP7), EC 2.4.2.-, 2.4.2.1
   hydrogenphosphate + xanthosine <=> alpha-D-Ribose 1-phosphate + Xanthine  (cytoplasm)
   Genes: ERR2230109.contigs.RAST.CDS.1513

14. Purine-Nucleoside Phosphorylase (Adenosine) (PUNP1), EC 2.4.2.1
   Adenosine + hydrogenphosphate <=> Adenine + alpha-D-Ribose 1-phosphate  (cytoplasm)
   Genes: ERR2230109.contigs.RAST.CDS.1513

15. IMP Dehydrogenase (IMPD), EC 1.1.1.205
   Water + IMP + Nicotinamide adenine dinucleotide => proton + Nicotinamide adenine dinucleotide - reduced + Xanthosine 5-phosphate  (cytoplasm)
   Genes: ERR2230109.contigs.RAST.CDS.2099

16. GMP Synthase (GMPS2), EC 6.3.5.2
   ATP + L-glutamine + Water + Xanthosine 5-phosphate => AMP + L-glutamate + GMP + 2 proton + Diphosphate  (cytoplasm)
   Genes: ERR2230109.contigs.RAST.CDS.1468

17. Guanylate Kinase (GMP:ATP) (GK1), EC 2.7.4.8
   ATP + GMP <=> ADP + GDP  (cytoplasm)
   Genes: ERR2230109.contigs.RAST.CDS.2625 or ERR2230109.contigs.RAST.CDS.1796

18. guanylate kinase (GMPdATP) (GK2), EC 2.7.4.8
   dATP + GMP <=> dADP + GDP  (cytoplasm)
   Genes: ERR2230109.contigs.RAST.CDS.2625 or ERR2230109.contigs.RAST.CDS.1796

19. ATP:AMP Phosphotransferase Ec:2.7.4.11 (r0345)
   ATP + dAMP(2-) <=> ADP + dADP  (cytoplasm)
   Genes: ERR2230109.contigs.RAST.CDS.1177

20. 5-Nucleotidase (GMP) (NTD9), EC 3.1.3.5
   GMP + Water => Guanosine + hydrogenphosphate  (cytoplasm)
   Genes: ERR2230109.contigs.RAST.CDS.949

21. 5-Nucleotidase (XMP) (NTD10), EC 3.1.3.5
   Water + Xanthosine 5-phosphate => hydrogenphosphate + xanthosine  (cytoplasm)
   Genes: ERR2230109.contigs.RAST.CDS.949

22. Nucleoside-Diphosphate Kinase (ATP:GDP) (NDPK1), EC 2.7.4.6
   ATP + GDP <=> ADP + GTP  (cytoplasm)

23. Nucleoside-Diphosphate Kinase (ATP:UDP) (NDPK2), EC 2.7.4.6
   ATP + UDP <=> ADP + UTP  (cytoplasm)

24. CTP Synthase (NH3) (CTPS1), EC 6.3.4.2
   ATP + Ammonium + UTP => ADP + CTP + 2 proton + hydrogenphosphate  (cytoplasm)
   Genes: ERR2230109.contigs.RAST.CDS.2957

25. ribonucleoside-triphosphate reductase (CTP) (RNTR3), EC 1.17.4.2
   CTP + Reduced thioredoxin => dCTP + Water + Oxidized thioredoxin  (cytoplasm)
   Genes: ERR2230109.contigs.RAST.CDS.562

26. UTPcytidine 5-phosphotransferase (CYTDK4), EC 2.7.1.48
   Cytidine + UTP => CMP + proton + UDP  (cytoplasm)
   Genes: ERR2230109.contigs.RAST.CDS.2707

27. ribonucleoside-triphosphate reductase (UTP) (RNTR4), EC 1.17.4.2
   Reduced thioredoxin + UTP => dUTP + Water + Oxidized thioredoxin  (cytoplasm)
   Genes: ERR2230109.contigs.RAST.CDS.562

28. 5-Nucleotidase (dAMP) (NTD6), EC 3.1.3.5, 3.1.3.89
   dAMP(2-) + Water => 2-deoxyadenosine + hydrogenphosphate  (cytoplasm)
   Genes: ERR2230109.contigs.RAST.CDS.949

29. Deoxyadenosine Deaminase (DADA), EC 3.5.4.4
   2-deoxyadenosine + Water + proton => Deoxyinosine + Ammonium  (cytoplasm)
   Genes: ERR2230109.contigs.RAST.CDS.971

30. 5-Nucleotidase (AMP) (NTD7), EC 3.1.3.5
   AMP + Water => Adenosine + hydrogenphosphate  (cytoplasm)
   Genes: ERR2230109.contigs.RAST.CDS.949

31. 5-Nucleotidase (dGMP) (NTD8), EC 3.1.3.5, 3.1.3.89
   dGMP + Water => Deoxyguanosine + hydrogenphosphate  (cytoplasm)
   Genes: ERR2230109.contigs.RAST.CDS.949

32. ribonucleoside-triphosphate reductase (ATP) (RNTR1), EC 1.17.4.2
   ATP + Reduced thioredoxin => dATP + Water + Oxidized thioredoxin  (cytoplasm)
   Genes: ERR2230109.contigs.RAST.CDS.562

33. ribonucleoside-triphosphate reductase (GTP) (RNTR2), EC 1.17.4.2
   GTP + Reduced thioredoxin => dGTP + Water + Oxidized thioredoxin  (cytoplasm)
   Genes: ERR2230109.contigs.RAST.CDS.562

34. Nucleoside triphosphate tripolyhydrolase (NTPTP1), EC 3.1.5.1
   dGTP + Water => Deoxyguanosine + triphosphate(5-)  (cytoplasm)
   Genes: ERR2230109.contigs.RAST.CDS.2712

35. adenylate kinase (Inorganic triphosphate) (ADK2), EC 2.7.4.3
   AMP + triphosphate(5-) <=> ADP + Diphosphate  (cytoplasm)
   Genes: ERR2230109.contigs.RAST.CDS.1177

36. Thymidylate Synthase (TMDS), EC 2.1.1.45
   dUMP + 5,10-Methylenetetrahydrofolate => 7,8-Dihydrofolate + dTMP  (cytoplasm)
   Genes: ERR2230109.contigs.RAST.CDS.2795

37. DTMP Kinase (DTMPK), EC 2.7.4.12, 2.7.4.13, 2.7.4.9
   ATP + dTMP => ADP + dTDP  (cytoplasm)
   Genes: ERR2230109.contigs.RAST.CDS.1785

38. Nucleoside-Diphosphate Kinase (ATP:dTDP) (NDPK4), EC 2.7.4.6
   ATP + dTDP <=> ADP + dTTP  (cytoplasm)

39. UMP Kinase (UMPK), EC 2.7.4.14, 2.7.4.22, 2.7.4.4
   ATP + UMP <=> ADP + UDP  (cytoplasm)

Genes: ERR2230109.contigs.RAST.CDS.1177, ERR2230109.contigs.RAST.CDS.1984, ERR2230109.contigs.RAST.CDS.2737, ERR2230109.contigs.RAST.CDS.2957, ERR2230109.contigs.RAST.CDS.2707, ERR2230109.contigs.RAST.CDS.1774, ERR2230109.contigs.RAST.CDS.1901, ERR2230109.contigs.RAST.CDS.2080, ERR2230109.contigs.RAST.CDS.2555, ERR2230109.contigs.RAST.CDS.971, ERR2230109.contigs.RAST.CDS.2625, ERR2230109.contigs.RAST.CDS.1796, ERR2230109.contigs.RAST.CDS.1785, ERR2230109.contigs.RAST.CDS.1513, ERR2230109.contigs.RAST.CDS.1468, ERR2230109.contigs.RAST.CDS.2039, ERR2230109.contigs.RAST.CDS.2099, ERR2230109.contigs.RAST.CDS.949, ERR2230109.contigs.RAST.CDS.2712, ERR2230109.contigs.RAST.CDS.562, ERR2230109.contigs.RAST.CDS.2795